iRR1083 (areias03/tmCOM): Methionine Metabolism
Organism: Salmonella enterica subsp. enterica serovar Typhimurium str. LT2
7 reactions and 8 genes.
The model file names no subsystems; reactions are grouped by the subsystem or pathway that their identifiers have in BiGG, VMH, KEGG or MetaCyc, so a group may be only a fragment of its pathway.

reaction | equation | compartment | EC | gene rule | PMID
HSST: Homoserine O-succinyltransferase | L Homoserine + Succinyl CoA -> CoA + O Succinyl L homoserine | cytosol | 2.3.1.46 | metA | -
SHSL1: O-succinylhomoserine lyase (L-cysteine) | L Cysteine + O Succinyl L homoserine -> H + L Cystathionine + Succinate | cytosol | 2.5.1.48 | metB | -
CYSTL: Cystathionine b-lyase | L Cystathionine + H2O -> L Homocysteine + Pyruvate + Ammonium | cytosol | 4.4.1.8 | STM1557 or metC | -
METS: Methionine synthase | L Homocysteine + 5 Methyltetrahydrofolate -> H + 5 6 7 8 Tetrahydrofolate + L Methionine | cytosol | 2.1.1.13 | metH | -
METAT: Methionine adenosyltransferase | ATP + H2O + L Methionine -> Diphosphate + S Adenosyl L methionine + Phosphate | cytosol | 2.5.1.6 | metK | -
AHCYSNS: S-adenosylhomocysteine nucleosidase | H2O + S Adenosyl L homocysteine -> S Ribosyl L homocysteine + Adenine | cytosol | 3.2.2.9 | pfs | -
RHCCE: S-ribosylhomocysteine cleavage enzyme | S Ribosyl L homocysteine -> L Homocysteine + 4 5 dihydroxy 2 3 pentanedione | cytosol | 4.4.1.21 | luxS | -